Lipoic acid metabolism in Francisella tularensis subsp. tularensis TIGB03
Subsystem of Path2Models BMID000000140913, a genome-scale metabolic model of Francisella tularensis subsp. tularensis TIGB03. It holds 6 reactions and 3 genes.
The model assigns no subsystems; reactions are grouped by the KEGG pathway of their KEGG reaction, so a group may be only a fragment of its pathway. Arrows are two-way because the pipeline did not curate directions.

reaction | equation | compartment | EC | gene rule | PMID
MNXR60509_i: R07771 | AMP + a [lipoyl-carrier protein] N6-lipoyl-L-lysine <-> lipoyl-AMP(1-) + apoprotein | intracellular | 2.7.7.63 | FTU_0733 | -
MNXR8719_i: ATP:lipoate adenylyltransferase | H(+) + lipoate + ATP <-> diphosphate(3-) + lipoyl-AMP(1-) | intracellular | 2.7.7.63 | FTU_0733 | -
MNXR60508_i: lipoyl-[acp]:protein N6-lipoyltransferase | holo-[acyl-carrier protein] + a [lipoyl-carrier protein] N6-lipoyl-L-lysine <-> Lipoyl-[acp] + apoprotein | intracellular | 2.3.1.181 | FTU_1071 | -
MNXR60507_i: octanoyl-[acp]:sulfur sulfurtransferase | 2 5'-deoxyadenosine + 2 L-methionine zwitterion + Lipoyl-[acp] <-> 2 S-adenosyl-L-methionine + 2 a sulfur acceptor + octanoyl-[acyl-carrier protein] | intracellular | 2.8.1.8 | FTU_0697 | -
MNXR60506_i: protein N6-(octanoyl)lysine:sulfur sulfurtransferase | 2 5'-deoxyadenosine + 2 L-methionine zwitterion + a [lipoyl-carrier protein] N6-lipoyl-L-lysine <-> 2 S-adenosyl-L-methionine + Protein N6-(octanoyl)lysine + 2 a sulfur acceptor | intracellular | 2.8.1.8 | FTU_0697 | -
MNXR48828_i: octanoyl-[acp]:protein N6-octanoyltransferase | apoprotein + octanoyl-[acyl-carrier protein] <-> Protein N6-(octanoyl)lysine + holo-[acyl-carrier protein] | intracellular | 2.3.1.181 | FTU_1071 | -

Genes: FTU_0697, FTU_1071, FTU_0733